Ubiquinone and other terpenoid-quinone biosynthesis in Staphylococcus aureus subsp aureus 333
Subsystem of AGORA2 Staphylococcus aureus subsp aureus 333, a genome-scale metabolic model of Staphylococcus aureus subsp aureus 333, version 2.01. It holds 24 reactions and 9 genes.

1. Hydroxybenzoate octaprenyltransferase (HBZOPT), EC 2.5.1.39
   4-hydroxybenzoate + all-trans-Octaprenyl diphosphate => 3-Octaprenyl-4-hydroxybenzoate + Diphosphate  (cytosol)
   MetaNetX MNXR55621

2. Octaprenyl-hydroxybenzoate decarboxylase (OPHBDC), EC 4.1.1.-
   3-Octaprenyl-4-hydroxybenzoate + H+ => 2-Octaprenylphenol + CO2  (cytosol)
   MetaNetX MNXR3978

3. 2-Octaprenylphenol hydroxylase (anaerobic) (OPHHX3)
   2-Octaprenylphenol + 2 ATP + 3 H2O + NAD+ => 2-Octaprenyl-6-hydroxyphenol + 2 ADP + 3 H+ + NADH + 2 phosphate  (cytosol)
   MetaNetX MNXR3981

4. 2-octaprenyl-6-hydroxyphenol methylase (OHPHM), EC 2.1.1.222, 2.1.1.64
   2-Octaprenyl-6-hydroxyphenol + S-Adenosyl-L-methionine => 2-Octaprenyl-6-methoxyphenol + S-Adenosyl-L-homocysteine + H+  (cytosol)
   MetaNetX MNXR3953

5. 2-octaprenyl-6-methoxyphenol hydroxylase (anaerobic) (OMPHHX3), EC 1.14.13.-
   2-Octaprenyl-6-methoxyphenol + 2 ATP + 3 H2O + NAD+ => 2-Octaprenyl-6-methoxy-1,4-benzoquinol + 2 ADP + 3 H+ + NADH + 2 phosphate  (cytosol)

6. 2-Octaprenyl-6-methoxy-benzoquinol methylase (OMBZLM), EC 2.1.1.201
   2-Octaprenyl-6-methoxy-1,4-benzoquinol + S-Adenosyl-L-methionine => 2-Octaprenyl-3-methyl-6-methoxy- 1,4-benzoquinol + S-Adenosyl-L-homocysteine + H+  (cytosol)
   MetaNetX MNXR69584

7. 2-Octaprenyl-3-methyl-6-methoxy-1,4-benzoquinol hydroxylase (anaerobic) (OMMBLHX3), EC 1.14.13.-
   2-Octaprenyl-3-methyl-6-methoxy- 1,4-benzoquinol + 2 ATP + 3 H2O + NAD+ => 2-Octaprenyl-3-methyl-5-hydroxy-6-methoxy-1,4-benzoquinol + 2 ADP + 3 H+ + NADH + 2 phosphate  (cytosol)
   MetaNetX MNXR69587

8. 3-Dimethylubiquinonol 3-methyltransferase (DMQMT), EC 2.1.1.64
   2-Octaprenyl-3-methyl-5-hydroxy-6-methoxy-1,4-benzoquinol + S-Adenosyl-L-methionine => S-Adenosyl-L-homocysteine + H+ + Ubiquinol-8  (cytosol)
   MetaNetX MNXR1632

9. S-adenosylmethione,2-demthylmenaquinone methyltransferase (menaquinone 7) (AMMQT72)
   S-Adenosyl-L-homocysteine + Menaquinol 7 + NADP+ => 2-Demethylmenaquinone 7 + S-Adenosyl-L-methionine + NADPH  (cytosol)
   MetaNetX MNXR93929

10. 1,4-dihydroxy-2-naphthoate polyprenyltransferase (DHNAOT7), EC 2.5.1.74
   2-Demethylmenaquinone 7 + CO2 + NADH + Diphosphate => 1,4-Dihydroxy-2-naphthoate + all-trans-Heptaprenyl diphosphate + NAD+  (cytosol)
   MetaNetX MNXR79883

11. 1,4-dihydroxy-2-naphthoate octaprenyltransferase (DHNAOT)
   1,4-Dihydroxy-2-naphthoate + all-trans-Octaprenyl diphosphate => 2-Demethylmenaquinone 8 + CO2 + H+ + Diphosphate  (cytosol)
   Genes: 1221452.3.362.peg

12. S-adenosylmethione:2-demthylmenaquinone methyltransferase (menaquinone 8) (AMMQT8r)
   2-Demethylmenaquinone 8 + S-Adenosyl-L-methionine <=> S-Adenosyl-L-homocysteine + H+ + Menaquinone 8  (cytosol)
   Genes: 1221452.3.1456.peg
   MetaNetX MNXR68360

13. 1,4-dihydroxy-2-naphthoate octaprenyltransferase (DHNAOT4), EC 2.5.1.74
   1,4-Dihydroxy-2-naphthoate + H+ + all-trans-Octaprenyl diphosphate => 2-Demethylmenaquinol 8 + CO2 + Diphosphate  (cytosol)
   MetaNetX MNXR55224

14. S-adenosylmethione:2-demthylmenaquinole methyltransferase (menaquinone 8) (AMMQLT8), EC 2.1.1.163
   2-Demethylmenaquinol 8 + S-Adenosyl-L-methionine => S-Adenosyl-L-homocysteine + H+ + Menaquinol 8  (cytosol)
   MetaNetX MNXR710

15. 2 succinyl 6 hydroxy 2 4 cyclohexadiene 1 carboxylate synthase (2S6HCC), EC 4.2.99.20, 2.2.1.9
   2-Oxoglutarate + H+ + Isochorismate <=> 2-Succinyl-6-hydroxy-2,4-cyclohexadiene-1-carboxylate + CO2 + Pyruvate  (cytosol)
   MetaNetX MNXR27537

16. O-succinylbenzoate-CoA synthase (SUCBZS), EC 4.2.1.-
   2-Succinyl-6-hydroxy-2,4-cyclohexadiene-1-carboxylate => H2O + o-Succinylbenzoate  (cytosol)
   Genes: 1221452.3.2002.peg
   MetaNetX MNXR4945

17. o-succinylbenzoate-CoA ligase (SUCBZL), EC 6.2.1.26
   ATP + CoA + o-Succinylbenzoate => AMP + Diphosphate + O-Succinylbenzoyl-CoA  (cytosol)
   Genes: 1221452.3.2001.peg
   MetaNetX MNXR4944

18. 1,4-dihydroxy-2-naphthoyl-CoA synthase (DHNAS)
   H+ + O-Succinylbenzoyl-CoA => 1,4-Dihydroxy-2-naphthoyl-CoA + H2O  (cytosol)
   Genes: B704_RS0101955

19. 1,4-dihydroxy-2-naphthoyl-CoA hydrolase (NCOAH)
   1,4-Dihydroxy-2-naphthoyl-CoA + H2O => CoA + 1,4-Dihydroxy-2-naphthoate + H+  (cytosol)

20. naphthoate synthase (NPHS), EC 4.1.3.36
   O-Succinylbenzoyl-CoA => CoA + 1,4-Dihydroxy-2-naphthoate  (cytosol)
   Genes: 1221452.3.366.peg
   MetaNetX MNXR3857

21. 4-hydroxybenzoate:pyruvate ligase, reversible (4HPL)
   4-hydroxybenzoate + Pyruvate <=> chorismate  (cytosol)

22. isochorismate synthase (ICHORS), EC 5.4.99.6
   chorismate <=> Isochorismate  (cytosol)
   Genes: 1221452.3.363.peg
   MetaNetX MNXR3070

23. 2-succinyl-5-enolpyruvyl-6-hydroxy-3-cyclohexene-1-carboxylic-acid synthase (SEPHCHS), EC 2.2.1.9
   2-Oxoglutarate + H+ + Isochorismate => 2-Succinyl-5-enolpyruvyl-6-hydroxy-3-cyclohexene-1-carboxylate + CO2  (cytosol)
   Genes: 1221452.3.364.peg
   MetaNetX MNXR57284

24. 2-succinyl-6-hydroxy-2,4-cyclohexadiene-1-carboxylate synthase (SHCHCS3), EC 4.2.99.20
   2-Succinyl-5-enolpyruvyl-6-hydroxy-3-cyclohexene-1-carboxylate => 2-Succinyl-6-hydroxy-2,4-cyclohexadiene-1-carboxylate + Pyruvate  (cytosol)
   Genes: 1221452.3.365.peg
   MetaNetX MNXR57288